Bacteroides sp. 4_3_47FAA (cgj-tang/MAMBO_MCMC_run): Methionine Metabolism
Organism: Bacteroides sp.
8 reactions and 8 genes.
The model file names no subsystems; reactions are grouped by the subsystem or pathway that their identifiers have in BiGG, VMH, KEGG or MetaCyc, so a group may be only a fragment of its pathway.

1. O-acetylhomoserine (thiol)-lyase, EC 2.5.1.49
   O-Acetyl-L-homoserine + Hydrogen sulfide -> acetate + H+ + L-homocysteine  (cytosol)
   Genes: 457394.3.peg.3033 or 457394.3.peg.364

2. cystathionine beta-synthase, EC 4.2.1.22
   L-homocysteine + L-serine -> L-cystathionine + H2O  (cytosol)

3. cystathionine g-lyase, EC 4.4.1.1
   L-cystathionine + H2O -> 2-Oxobutanoate + L-cysteine + Ammonium  (cytosol)

4. cystathionine b-lyase, EC 4.4.1.8
   L-cystathionine + H2O -> L-homocysteine + Ammonium + pyruvate  (cytosol)
   Genes: 457394.3.peg.726

5. homoserine O-succinyltransferase, EC 2.3.1.46
   L-homoserine + Succinyl-CoA -> CoA + O-Succinyl-L-homoserine  (cytosol)
   Genes: 0000000.0.peg.2381

6. O-succinylhomoserine lyase (H2S), irreversible, EC 4.2.99.9
   Hydrogen sulfide + O-Succinyl-L-homoserine -> H+ + L-homocysteine + Succinate  (cytosol)
   Genes: 0000000.0.peg.3033 or 0000000.0.peg.364

7. methionine adenosyltransferase, EC 1.1.1.40
   ATP + H2O + L-methionine -> S-Adenosyl-L-methionine + phosphate + Diphosphate  (cytosol)
   Genes: 0000000.0.peg.561

8. S-ribosylhomocysteine cleavage enzyme, EC 4.4.1.21
   S-Ribosyl-L-homocysteine -> 4,5-dihydroxy-2,3-pentanedione + L-homocysteine  (cytosol)
   Genes: 0000000.0.peg.234

Genes: 457394.3.peg.3033, 457394.3.peg.364, 457394.3.peg.726, 0000000.0.peg.2381, 0000000.0.peg.561, 0000000.0.peg.234, 0000000.0.peg.3033, 0000000.0.peg.364